Gut microbiome atlas model msp_0086: Pentose and glucuronate interconversions
Organism: [Clostridium] symbiosum (metagenomic species pangenome msp_0086)
16 reactions.
The model file names no subsystems; reactions are grouped by the subsystem or pathway that their identifiers have in BiGG, VMH, KEGG or MetaCyc, so a group may be only a fragment of its pathway.

1. 2-Dehydro-3-deoxy-D-gluconate:NAD+ 5-oxidoreductase (rxn01124), EC 1.1.1.125, 1.1.1.127
   NADH + H+ + 2,5-Diketo-3-deoxy-D-gluconate → NAD + 2-keto-3-deoxygluconate  (cytosol)

2. ATP:D-xylulose 5-phosphotransferase (rxn01199), EC 2.7.1.17
   ATP + D-Lyxulose → ADP + D-Xylulose5-phosphate  (cytosol)

3. L-ribulose-5-phosphate 4-epimerase (rxn04082), EC 5.1.3.4
   L-ribulose-5-phosphate ⇌ D-Xylulose5-phosphate  (cytosol)

4. L-Arabitol:NAD+ 1-oxidoreductase (rxn01290), EC 1.1.1.21
   NADH + H+ + L-Arabinose → NAD + L-Lyxitol  (cytosol)

5. L-Arabitol:NADP+ 1-oxidoreductase (rxn01291), EC 1.1.1.21
   NADPH + H+ + L-Arabinose → NADP + L-Lyxitol  (cytosol)

6. L-Arabinose ketol-isomerase (rxn01292), EC 5.3.1.4
   L-Arabinose ⇌ L-Ribulose  (cytosol)

7. ATP:L-ribulose 5-phosphotransferase (rxn01763), EC 2.7.1.16
   ATP + L-Ribulose → ADP + L-ribulose-5-phosphate  (cytosol)

8. Xylitol:NAD+ 2-oxidoreductase (D-xylulose-forming) (rxn01385), EC 1.1.1.9
   NADH + H+ + D-Lyxulose → NAD + Xylitol  (cytosol)

9. D-Lyxose ketol-isomerase (rxn01386), EC 5.3.1.15
   D-Lyxulose ⇌ D-Lyxose  (cytosol)

10. D-Altronate:NAD+ 3-oxidoreductase (rxn01857), EC 1.1.1.58
   NAD + D-Altronate ⇌ NADH + H+ + D-Tagaturonate  (cytosol)

11. D-mannonate hydro-lyase (rxn03885), EC 4.2.1.8
   D-Mannonate → H2O + 2-keto-3-deoxygluconate  (cytosol)

12. D-arabinitol:NADP+ oxidoreductase (rxn04941), EC 1.1.1.287
   NADPH + H+ + D-Lyxulose → NADP + D-Lyxitol  (cytosol)

13. D-arabinitol:NADP+ oxidoreductase (rxn04942), EC 1.1.1.287
   NADP + D-Lyxitol ⇌ NADPH + H+ + D-Ribulose  (cytosol)

14. ATP:D-ribulose 5-phosphotransferase (rxn01114), EC 2.7.1.16, 2.7.1.47
   ATP + D-Ribulose → ADP + D-Ribulose5-phosphate  (cytosol)

15. beta-D-Glucuronoside glucuronosohydrolase (rxn06005), EC 3.2.1.31
   H2O + Glucuronide → Alcohol + Glucuronate  (cytosol)

16. rxn07491, EC 1.1.1.-
   NADPH + H+ + D-Galacturonate → NADP + L-Galactonate  (cytosol)